Pathway: Carbon metabolism - Rhipicephalus sanguineus (brown dog tick)
KEGG pathway rsan01200
Organism: Rhipicephalus sanguineus (brown dog tick) (Eukaryotes > Animals > other Arthropods > Chelicerates)
Derived from the reference map by orthology, which does not show that the pathway is active here.
Class: Pathway map

Carbon metabolism is the most basic aspect of life. This map presents an overall view of central carbon metabolism, where the number of carbons is shown for each compound denoted by a circle, excluding a cofactor (CoA, CoM, THF, or THMPT) that is replaced by an asterisk. The map contains carbon utilization pathways of glycolysis (map00010), pentose phosphate pathway (map00030), and citrate cycle (map00020), and six known carbon fixation pathways (map00710 and map00720) as well as some pathways of methane metabolism (map00680). The six carbon fixation pathways are: (1) reductive pentose phosphate cycle (Calvin cycle) in plants and cyanobacteria that perform oxygenic photosynthesis, (2) reductive citrate cycle in photosynthetic green sulfur bacteria and some chemolithoautotrophs, (3) 3-hydroxypropionate bi-cycle in photosynthetic green nonsulfur bacteria, two variants of 4-hydroxybutyrate pathways in Crenarchaeota called (4) hydroxypropionate-hydroxybutyrate cycle and (5) dicarboxylate-hydroxybutyrate cycle, and (6) reductive acetyl-CoA pathway in methanogenic bacteria.

Glycolysis (Embden-Meyerhof pathway), glucose => pyruvate (module M00001, complete in this genome):
1) alpha-D-Glucose => alpha-D-Glucose 6-phosphate. ATP + alpha-D-Glucose <=> ADP + alpha-D-Glucose 6-phosphate (R01786, EC 2.7.1.1). Catalysed by hexokinase: Hex-A (119379156), 119386323, 119396143. Alternatively: alpha-D-Glucose + ADP <=> alpha-D-Glucose 6-phosphate + AMP (R09085, EC 2.7.1.147). Catalysed by ADP-dependent glucokinase: 119401578.
2) alpha-D-Glucose 6-phosphate <=> D-Fructose 6-phosphate (R13199, EC 5.3.1.9). Catalysed by glucose-6-phosphate isomerase: Pgi (119378365).
3) D-Fructose 6-phosphate => D-Fructose 1,6-bisphosphate. ATP + D-Fructose 6-phosphate <=> ADP + D-Fructose 1,6-bisphosphate (R00756, EC 2.7.1.11). Catalysed by 6-phosphofructokinase 1: Pfk (119383604).
4) D-Fructose 1,6-bisphosphate <=> Glycerone phosphate + D-Glyceraldehyde 3-phosphate (R01068, EC 4.1.2.13). Catalysed by fructose-bisphosphate aldolase, class I: Ald1 (119389860).
5) Glycerone phosphate <=> D-Glyceraldehyde 3-phosphate. D-Glyceraldehyde 3-phosphate <=> Glycerone phosphate (R01015, EC 5.3.1.1). Catalysed by triosephosphate isomerase (TIM): Tpi (119390205).
6) D-Glyceraldehyde 3-phosphate <=> 3-Phospho-D-glyceroyl phosphate. D-Glyceraldehyde 3-phosphate + Orthophosphate + NAD+ <=> 3-Phospho-D-glyceroyl phosphate + NADH + H+ (R01061, EC 1.2.1.12). Catalysed by glyceraldehyde 3-phosphate dehydrogenase (phosphorylating): 119390430.
7) 3-Phospho-D-glyceroyl phosphate <=> 3-Phospho-D-glycerate. ATP + 3-Phospho-D-glycerate <=> ADP + 3-Phospho-D-glyceroyl phosphate (R01512, EC 2.7.2.3). Catalysed by phosphoglycerate kinase: Pgk (119383036).
8) 3-Phospho-D-glycerate <=> 2-Phospho-D-glycerate. 2-Phospho-D-glycerate <=> 3-Phospho-D-glycerate (R01518, EC 5.4.2.12). Catalysed by 2,3-bisphosphoglycerate-independent phosphoglycerate mutase: 119390231.
9) 2-Phospho-D-glycerate <=> Phosphoenolpyruvate. 2-Phospho-D-glycerate <=> Phosphoenolpyruvate + H2O (R00658, EC 4.2.1.11). Catalysed by enolase 1/2/3: Eno (119389844).
10) Phosphoenolpyruvate => Pyruvate. ATP + Pyruvate <=> ADP + Phosphoenolpyruvate (R00200, EC 2.7.1.40). Catalysed by pyruvate kinase: 119394101.

Citrate cycle (TCA cycle, Krebs cycle) (module M00009, complete in this genome):
1) Acetyl-CoA + Oxaloacetate <=> Citrate. Citrate + CoA <=> Acetyl-CoA + H2O + Oxaloacetate (R00351, EC 2.3.3.1). Catalysed by citrate synthase: kdn (119386823).
2) Citrate => Isocitrate. Citrate <=> cis-Aconitate + H2O (R01325, EC 4.2.1.3). Catalysed by aconitate hydratase: 119394543, 119399812. Then: Isocitrate <=> cis-Aconitate + H2O (R01900, EC 4.2.1.3). Catalysed by aconitate hydratase: 119394543, 119399812. Alternatively: Citrate <=> Isocitrate (R01324, EC 4.2.1.3). Catalysed by aconitate hydratase: 119394543, 119399812.
3) Isocitrate => 2-Oxoglutarate. Isocitrate + NADP+ <=> Oxalosuccinate + NADPH + H+ (R01899, EC 1.1.1.42). Catalysed by isocitrate dehydrogenase: 119373835, 119375370, 119384952, 119396786, 119404773. Then: Oxalosuccinate <=> 2-Oxoglutarate + CO2 (R00268, EC 1.1.1.42). Catalysed by isocitrate dehydrogenase: 119373835, 119375370, 119384952, 119396786, 119404773. Alternatively: Isocitrate + NADP+ <=> 2-Oxoglutarate + CO2 + NADPH + H+ (R00267, EC 1.1.1.42). Catalysed by isocitrate dehydrogenase: 119373835, 119375370, 119384952, 119396786, 119404773. Alternatively: Isocitrate + NAD+ <=> 2-Oxoglutarate + CO2 + NADH + H+ (R00709, EC 1.1.1.41). Catalysed by isocitrate dehydrogenase (NAD+): 119379182, Idh3a (119387168), 119396044, 119404505, 119405266.
4) 2-Oxoglutarate + Enzyme N6-(lipoyl)lysine => [Dihydrolipoyllysine-residue succinyltransferase] S-succinyldihydrolipoyllysine. 2-Oxoglutarate + Thiamin diphosphate <=> 3-Carboxy-1-hydroxypropyl-ThPP + CO2 (R00621, EC 1.2.4.2). Catalysed by 2-oxoglutarate dehydrogenase E1 component: Nc73EF (119390243). Then: 3-Carboxy-1-hydroxypropyl-ThPP + Enzyme N6-(lipoyl)lysine <=> [Dihydrolipoyllysine-residue succinyltransferase] S-succinyldihydrolipoyllysine + Thiamin diphosphate (R03316, EC 1.2.4.2). Catalysed by 2-oxoglutarate dehydrogenase E1 component: Nc73EF. Alternatively: 2-Oxoglutarate + Enzyme N6-(lipoyl)lysine <=> [Dihydrolipoyllysine-residue succinyltransferase] S-succinyldihydrolipoyllysine + CO2 (R01700, EC 1.2.4.2). Catalysed by 2-oxoglutarate dehydrogenase E1 component: Nc73EF.
5) [Dihydrolipoyllysine-residue succinyltransferase] S-succinyldihydrolipoyllysine => Succinyl-CoA + Enzyme N6-(dihydrolipoyl)lysine. Succinyl-CoA + Enzyme N6-(dihydrolipoyl)lysine <=> CoA + [Dihydrolipoyllysine-residue succinyltransferase] S-succinyldihydrolipoyllysine (R02570, EC 2.3.1.61). Catalysed by 2-oxoglutarate dehydrogenase E2 component (dihydrolipoamide succinyltransferase): 119374171.
6) Enzyme N6-(dihydrolipoyl)lysine => Enzyme N6-(lipoyl)lysine. Enzyme N6-(dihydrolipoyl)lysine + NAD+ <=> Enzyme N6-(lipoyl)lysine + NADH + H+ (R07618, EC 1.8.1.4). Catalysed by dihydrolipoyl dehydrogenase: 119396532.
7) Succinyl-CoA <=> Succinate. GTP + Succinate + CoA <=> GDP + Orthophosphate + Succinyl-CoA (R00432, EC 6.2.1.4). Catalysed by succinyl-CoA synthetase alpha subunit: Scsalpha1 (119379232); succinyl-CoA synthetase beta subunit: ScsbetaA (119386568), ScsbetaG (119396985). Alternatively: ITP + Succinate + CoA <=> IDP + Orthophosphate + Succinyl-CoA (R00727, EC 6.2.1.4). Catalysed by succinyl-CoA synthetase alpha subunit: Scsalpha1; succinyl-CoA synthetase beta subunit: ScsbetaA, ScsbetaG.
8) Succinate <=> Fumarate. Quinone + Succinate <=> Hydroquinone + Fumarate (R02164, EC 1.3.5.1). Catalysed by succinate dehydrogenase (ubiquinone) flavoprotein subunit: SdhA (119384040); succinate dehydrogenase (ubiquinone) iron-sulfur subunit: 119382603; succinate dehydrogenase (ubiquinone) cytochrome b560 subunit: 119376727, 119393228, 119400208; succinate dehydrogenase (ubiquinone) membrane anchor subunit: SdhD (119393476).
9) Fumarate <=> (S)-Malate. (S)-Malate <=> Fumarate + H2O (R01082, EC 4.2.1.2). Catalysed by fumarate hydratase, class II: 119374506.
10) (S)-Malate <=> Oxaloacetate. (S)-Malate + NAD+ <=> Oxaloacetate + NADH + H+ (R00342, EC 1.1.1.37). Catalysed by malate dehydrogenase: Mdh1 (119373224), 119373248, 119394797, 119394798; malate dehydrogenase: Mdh2 (119390244).

Glycine cleavage system (module M00621, complete in this genome):
1) Glycine + Lipoylprotein <=> [Protein]-S8-aminomethyldihydrolipoyllysine + CO2 (R03425, EC 1.4.4.2). Catalysed by glycine cleavage system P protein (glycine dehydrogenase): 119405269.
2) [Protein]-S8-aminomethyldihydrolipoyllysine + Tetrahydrofolate <=> Dihydrolipoylprotein + 5,10-Methylenetetrahydrofolate + Ammonia (R04125, EC 2.1.2.10). Catalysed by glycine cleavage system T protein (aminomethyltransferase): 119406851.
3) Dihydrolipoylprotein => Lipoylprotein. Dihydrolipoylprotein + NAD+ <=> Lipoylprotein + NADH + H+ (R03815, EC 1.8.1.4). Catalysed by dihydrolipoyl dehydrogenase: 119396532.
4) From the substrate of step 2: Glycine + Tetrahydrofolate => Ammonia + 5,10-Methylenetetrahydrofolate. Glycine + Tetrahydrofolate + NAD+ <=> 5,10-Methylenetetrahydrofolate + Ammonia + CO2 + NADH + H+ (R01221, EC 1.4.1.27). Catalysed by glycine cleavage system P protein (glycine dehydrogenase): 119405269; dihydrolipoyl dehydrogenase: 119396532; glycine cleavage system T protein (aminomethyltransferase): 119406851; glycine cleavage system H protein: ppl (119374221).

Serine biosynthesis, glycerate-3P => serine (module M00020, complete in this genome):
1) 3-Phospho-D-glycerate => 3-Phosphonooxypyruvate. 3-Phospho-D-glycerate + NAD+ <=> 3-Phosphonooxypyruvate + NADH + H+ (R01513, EC 1.1.1.95). Catalysed by D-3-phosphoglycerate dehydrogenase / 2-oxoglutarate reductase: 119387197.
2) 3-Phosphonooxypyruvate => O-Phospho-L-serine. O-Phospho-L-serine + 2-Oxoglutarate <=> 3-Phosphonooxypyruvate + L-Glutamate (R04173, EC 2.6.1.52). Catalysed by phosphoserine aminotransferase: 119394103.
3) O-Phospho-L-serine => L-Serine. O-Phospho-L-serine + H2O <=> L-Serine + Orthophosphate (R00582, EC 3.1.3.3). Catalysed by phosphoserine phosphatase: aay (119389331).

Propanoyl-CoA metabolism, propanoyl-CoA => succinyl-CoA (module M00741, complete in this genome):
1) Propanoyl-CoA => (S)-Methylmalonyl-CoA. ATP + Propanoyl-CoA + HCO3- <=> ADP + Orthophosphate + (S)-Methylmalonyl-CoA (R01859, EC 6.4.1.3). Catalysed by propionyl-CoA carboxylase alpha subunit: 119379333; propionyl-CoA carboxylase beta subunit: 119387143.
2) (S)-Methylmalonyl-CoA => (R)-Methylmalonyl-CoA. (R)-Methylmalonyl-CoA <=> (S)-Methylmalonyl-CoA (R02765, EC 5.1.99.1). Catalysed by methylmalonyl-CoA/ethylmalonyl-CoA epimerase: 119378672, 119394121.
3) (R)-Methylmalonyl-CoA <=> Succinyl-CoA (R00833, EC 5.4.99.2). Catalysed by methylmalonyl-CoA mutase: 119396525.

Reductive pentose phosphate cycle (Calvin cycle) (module M00165, partly present):
1) CO2 + D-Ribulose 1,5-bisphosphate => 3-Phospho-D-glycerate. Reaction R00024. No gene is listed for this step.
2) 3-Phospho-D-glycerate <=> 3-Phospho-D-glyceroyl phosphate. Reaction R01512 (Pgk), as in step 7 of module M00001.
3) 3-Phospho-D-glyceroyl phosphate <=> D-Glyceraldehyde 3-phosphate. Reaction R01061 (119390430), as in step 6 of module M00001.
4) D-Glyceraldehyde 3-phosphate <=> Glycerone phosphate. Reaction R01015 (Tpi), as in step 5 of module M00001.
5) D-Glyceraldehyde 3-phosphate + Glycerone phosphate <=> D-Fructose 1,6-bisphosphate. Reaction R01068 (Ald1), as in step 4 of module M00001.
6) D-Fructose 1,6-bisphosphate => D-Fructose 6-phosphate. D-Fructose 1,6-bisphosphate + H2O <=> D-Fructose 6-phosphate + Orthophosphate (R00762, EC 3.1.3.11). Catalysed by fructose-1,6-bisphosphatase I: fbp (119387722).
7) D-Fructose 6-phosphate + D-Glyceraldehyde 3-phosphate <=> D-Erythrose 4-phosphate + D-Xylulose 5-phosphate (R01067, EC 2.2.1.1). Catalysed by transketolase: 119396295.
8) D-Erythrose 4-phosphate + Glycerone phosphate => Sedoheptulose 1,7-bisphosphate. Sedoheptulose 1,7-bisphosphate <=> Glycerone phosphate + D-Erythrose 4-phosphate (R01829, EC 4.1.2.13). Catalysed by fructose-bisphosphate aldolase, class I: Ald1.
9) From the product of step 7: D-Erythrose 4-phosphate + D-Fructose 6-phosphate <=> Sedoheptulose 7-phosphate + D-Glyceraldehyde 3-phosphate. Reaction R08575. No gene is listed for this step.
10) From the product of step 8: Sedoheptulose 1,7-bisphosphate => Sedoheptulose 7-phosphate. Reaction R01845. No gene is listed for this step.
11) Sedoheptulose 7-phosphate + D-Glyceraldehyde 3-phosphate <=> D-Ribose 5-phosphate + D-Xylulose 5-phosphate (R01641, EC 2.2.1.1). Catalysed by transketolase: 119396295.
12) D-Ribose 5-phosphate <=> D-Ribulose 5-phosphate (R01056, EC 5.3.1.6). Catalysed by ribose 5-phosphate isomerase A: Rpi (119375179).
13) From the product of step 11: D-Xylulose 5-phosphate <=> D-Ribulose 5-phosphate. D-Ribulose 5-phosphate <=> D-Xylulose 5-phosphate (R01529, EC 5.1.3.1). Catalysed by ribulose-phosphate 3-epimerase: 119394351, 119394354.
14) D-Ribulose 5-phosphate => D-Ribulose 1,5-bisphosphate. Reaction R01523. No gene is listed for this step.

Pentose phosphate pathway (Pentose phosphate cycle) (module M00004, partly present):
1) beta-D-Glucose 6-phosphate => D-Glucono-1,5-lactone 6-phosphate. beta-D-Glucose 6-phosphate + NADP+ <=> D-Glucono-1,5-lactone 6-phosphate + NADPH + H+ (R02736, EC 1.1.1.363, 1.1.1.49). Catalysed by glucose-6-phosphate 1-dehydrogenase: Zw (119396636). Alternatively: beta-D-Glucose 6-phosphate + NAD+ <=> D-Glucono-1,5-lactone 6-phosphate + NADH + H+ (R10907, EC 1.1.1.363). Catalysed by glucose-6-phosphate 1-dehydrogenase: Zw.
2) D-Glucono-1,5-lactone 6-phosphate => 6-Phospho-D-gluconate. D-Glucono-1,5-lactone 6-phosphate + H2O <=> 6-Phospho-D-gluconate (R02035, EC 3.1.1.31). Catalysed by 6-phosphogluconolactonase: 119405868.
3) 6-Phospho-D-gluconate => D-Ribulose 5-phosphate. Reaction R01528 or R10221. No gene is listed for this step.
4) D-Ribulose 5-phosphate <=> D-Xylulose 5-phosphate. Reaction R01529 (119394351, 119394354), as in step 13 of module M00165.
5) From the product of step 3: D-Ribulose 5-phosphate <=> D-Ribose 5-phosphate. Reaction R01056 (Rpi), as in step 12 of module M00165.
6) D-Ribose 5-phosphate + D-Xylulose 5-phosphate <=> Sedoheptulose 7-phosphate + D-Glyceraldehyde 3-phosphate. Reaction R01641 (119396295), as in step 11 of module M00165.
7) Sedoheptulose 7-phosphate + D-Glyceraldehyde 3-phosphate <=> D-Erythrose 4-phosphate + D-Fructose 6-phosphate. Reaction R08575. No gene is listed for this step.
8) D-Erythrose 4-phosphate + D-Xylulose 5-phosphate <=> D-Fructose 6-phosphate + D-Glyceraldehyde 3-phosphate. Reaction R01067 (119396295), as in step 7 of module M00165.
9) D-Fructose 6-phosphate <=> alpha-D-Glucose 6-phosphate. Reaction R13199 (Pgi), as in step 2 of module M00001.
10) alpha-D-Glucose 6-phosphate <=> beta-D-Glucose 6-phosphate (R02739, EC 5.3.1.9). Catalysed by glucose-6-phosphate isomerase: Pgi.

Photorespiration (module M00532, partly present):
1) D-Ribulose 1,5-bisphosphate => 2-Phosphoglycolate + 3-Phospho-D-glycerate. Reaction R03140. No gene is listed for this step.
2) 2-Phosphoglycolate => Glycolate. 2-Phosphoglycolate + H2O <=> Glycolate + Orthophosphate (R01334, EC 3.1.3.18). Catalysed by phosphoglycolate phosphatase: 119383598.
3) Glycolate + Oxygen <=> Glyoxylate + Hydrogen peroxide (R00475, EC 1.1.3.15). Catalysed by (S)-2-hydroxy-acid oxidase: 119372215, 119381636, 119382175, 119385325, 119390825, 119390958, 119399232, 119399628, 119399655, 119400447, 119400448, 119406582, 119406583, 119406584, 125756127, 125760277.
4) Hydrogen peroxide => Oxygen. 2 Hydrogen peroxide <=> Oxygen + 2 H2O (R00009, EC 1.11.1.6). Catalysed by catalase: 119401762.
5) From the product of step 3: Glyoxylate + L-Glutamate => 2-Oxoglutarate + Glycine. Glycine + 2-Oxoglutarate <=> Glyoxylate + L-Glutamate (R00372, EC 2.6.1.44). Catalysed by alanine-glyoxylate transaminase / (R)-3-amino-2-methylpropionate-pyruvate transaminase: 119404549.
* Alternative to step 5: Glyoxylate => Glycine. L-Alanine + Glyoxylate <=> Pyruvate + Glycine (R00369, EC 2.6.1.44). Catalysed by alanine-glyoxylate transaminase / (R)-3-amino-2-methylpropionate-pyruvate transaminase: 119404549.
6) Glycine => L-Serine. 5,10-Methylenetetrahydrofolate + Glycine + H2O <=> Tetrahydrofolate + L-Serine (R00945, EC 2.1.2.1). Catalysed by glycine hydroxymethyltransferase: 119393752, Shmt (119399944).
7) L-Serine + Glyoxylate => Hydroxypyruvate + Glycine. Reaction R00588. No gene is listed for this step.
8) Hydroxypyruvate => D-Glycerate. Reaction R01388 or R01392. No gene is listed for this step.
9) D-Glycerate => 3-Phospho-D-glycerate. Reaction R01514. No gene is listed for this step.
10) From the product of step 7: Glycine => Ammonia. Reaction R01221 (119405269, 119396532, 119406851, ppl), as in step 4 of module M00621.

Malonate semialdehyde pathway, propanoyl-CoA => acetyl-CoA (module M00013, partly present):
1) Propanoyl-CoA => Propenoyl-CoA. Electron-transferring flavoprotein + Propanoyl-CoA <=> Reduced electron-transferring flavoprotein + Propenoyl-CoA (R04432, EC 1.3.8.1). Catalysed by butyryl-CoA dehydrogenase: Arc42 (119389991). Alternatively: Propanoyl-CoA + Oxygen <=> Propenoyl-CoA + Hydrogen peroxide (R12356, EC 1.3.3.6). Catalysed by acyl-CoA oxidase: 119389701, 119396736.
2) Propenoyl-CoA => 3-Hydroxypropionyl-CoA. 3-Hydroxypropionyl-CoA <=> Propenoyl-CoA + H2O (R03045, EC 4.2.1.17). Catalysed by enoyl-CoA hydratase: 119400416.
3) 3-Hydroxypropionyl-CoA => 3-Hydroxypropanoate. 3-Hydroxypropanoate + CoA <=> 3-Hydroxypropionyl-CoA + H2O (R03158, EC 3.1.2.4). Catalysed by 3-hydroxyisobutyryl-CoA hydrolase: Hibch (119394480).
4) 3-Hydroxypropanoate => 3-Oxopropanoate. Reaction R01608. No gene is listed for this step.
5) 3-Oxopropanoate => Acetyl-CoA. 3-Oxopropanoate + CoA + NAD+ <=> Acetyl-CoA + CO2 + NADH + H+ (R00705, EC 1.2.1.18, 1.2.1.27). Catalysed by malonate-semialdehyde dehydrogenase (acetylating) / methylmalonate-semialdehyde dehydrogenase: 119374701. Alternatively: 3-Oxopropanoate + CoA + NADP+ <=> Acetyl-CoA + CO2 + NADPH + H+ (R00706, EC 1.2.1.18). Catalysed by malonate-semialdehyde dehydrogenase (acetylating) / methylmalonate-semialdehyde dehydrogenase: 119374701.

Further reactions:
* Crotonoyl-CoA <=> (S)-3-Hydroxybutanoyl-CoA. (S)-3-Hydroxybutanoyl-CoA <=> Crotonoyl-CoA + H2O (R03026, EC 4.2.1.17). Catalysed by enoyl-CoA hydratase: 119400416.
* Acetoacetyl-CoA <=> Acetyl-CoA. 2 Acetyl-CoA <=> CoA + Acetoacetyl-CoA (R00238, EC 2.3.1.9). Catalysed by acetyl-CoA C-acetyltransferase: 119396117, 119396118, 119405312.
* (2S)-Ethylmalonyl-CoA <=> (2R)-Ethylmalonyl-CoA (R09979, EC 5.1.99.1). Catalysed by methylmalonyl-CoA/ethylmalonyl-CoA epimerase: 119378672, 119394121.
* Pyruvate => Oxaloacetate. ATP + Pyruvate + HCO3- <=> ADP + Orthophosphate + Oxaloacetate (R00344, EC 6.4.1.1). Catalysed by pyruvate carboxylase: PCB (119374271).
* D-Glycerate => 2-Phospho-D-glycerate. D-Glycerate + ATP <=> 2-Phospho-D-glycerate + ADP (R08572, EC 2.7.1.165). Catalysed by glycerate 2-kinase: 119395606.
* Oxaloacetate <=> L-Aspartate. L-Aspartate + 2-Oxoglutarate <=> Oxaloacetate + L-Glutamate (R00355, EC 2.6.1.1). Catalysed by aspartate aminotransferase, mitochondrial: Got2 (119396678).
* Pyruvate <=> L-Alanine. L-Alanine + 2-Oxoglutarate <=> Pyruvate + L-Glutamate (R00258, EC 2.6.1.2). Catalysed by alanine transaminase: 119374296, 119374817, 119386792, 119386810, 119390251.
* Acetate => Acetyl-CoA. ATP + Acetate + CoA <=> AMP + Diphosphate + Acetyl-CoA (R00235, EC 6.2.1.1). Catalysed by acetyl-CoA synthetase: 119387310, 119406837.
* Glycerone => Glycerone phosphate. ATP + Glycerone <=> ADP + Glycerone phosphate (R01011, EC 2.7.1.29). Catalysed by triose/dihydroxyacetone kinase / FAD-AMP lyase (cyclizing): 119376668, 119401707.
* (S)-Malate <=> Pyruvate + CO2. (S)-Malate + NADP+ <=> Pyruvate + CO2 + NADPH + H+ (R00216, EC 1.1.1.40). Catalysed by malate dehydrogenase (oxaloacetate-decarboxylating)(NADP+): 119395919.
* D-Ribose 5-phosphate <=> 5-Phospho-alpha-D-ribose 1-diphosphate. ATP + D-Ribose 5-phosphate <=> AMP + 5-Phospho-alpha-D-ribose 1-diphosphate (R01049, EC 2.7.6.1). Catalysed by ribose-phosphate pyrophosphokinase: Prps (119377029).
* 2-Oxoglutarate <=> L-Glutamate. L-Glutamate + NADP+ + H2O <=> 2-Oxoglutarate + Ammonia + NADPH + H+ (R00248, EC 1.4.1.3). Catalysed by glutamate dehydrogenase (NAD(P)+): Gdh (119402256), 119406924.
* Pyruvate => Acetyl-CoA. Pyruvate + CoA + NAD+ <=> Acetyl-CoA + CO2 + NADH + H+ (R00209, EC 1.2.1.104). Catalysed by pyruvate dehydrogenase E1 component subunit alpha: 119396225; pyruvate dehydrogenase E1 component subunit beta: Pdhb (119389767); dihydrolipoyl dehydrogenase: 119396532; pyruvate dehydrogenase E2 component (dihydrolipoyllysine-residue acetyltransferase): muc (119383166).
* Butanoyl-CoA => Crotonoyl-CoA. Butanoyl-CoA + FAD <=> FADH2 + Crotonoyl-CoA (R01175, EC 1.3.3.6, 1.3.8.1). Catalysed by acyl-CoA oxidase: 119389701, 119396736; butyryl-CoA dehydrogenase: Arc42.
* 2-Oxoglutarate => Succinyl-CoA. 2-Oxoglutarate + CoA + NAD+ <=> Succinyl-CoA + CO2 + NADH + H+ (R08549, EC 1.2.1.105). Catalysed by 2-oxoglutarate dehydrogenase E1 component: Nc73EF; dihydrolipoyl dehydrogenase: 119396532; 2-oxoglutarate dehydrogenase E2 component (dihydrolipoamide succinyltransferase): 119374171.
* alpha-D-Glucose 6-phosphate <=> beta-D-Fructose 6-phosphate (R02740, EC 5.3.1.9). Catalysed by glucose-6-phosphate isomerase: Pgi.
* L-Serine => Ammonia + Pyruvate. L-Serine <=> Pyruvate + Ammonia (R00220, EC 4.3.1.17, 4.3.1.19). Catalysed by L-serine/L-threonine ammonia-lyase: 125758833.
* Formaldehyde => Formate. S-Formylglutathione + H2O <=> Formate + Glutathione (R00527, EC 3.1.2.12). Catalysed by S-formylglutathione hydrolase: 119405119.
* Formaldehyde => Formate. S-(Hydroxymethyl)glutathione + NAD+ <=> S-Formylglutathione + NADH + H+ (R06983, EC 1.1.1.284). Catalysed by S-(hydroxymethyl)glutathione dehydrogenase / alcohol dehydrogenase: 119379030, Fdh (119396534).
* D-Glucono-1,5-lactone => D-Gluconic acid. D-Glucono-1,5-lactone + H2O <=> D-Gluconic acid (R01519, EC 3.1.1.17). Catalysed by gluconolactonase: 119372504, 119372505, 119407004, 119407005, 119407020.

Modules complete in this genome:
* Serine biosynthesis, glycerate-3P => serine (M00020)
* Citrate cycle, first carbon oxidation, oxaloacetate => 2-oxoglutarate (M00010)
* Citrate cycle, second carbon oxidation, 2-oxoglutarate => oxaloacetate (M00011)
* Glycolysis, core module involving three-carbon compounds (M00002)
* PRPP biosynthesis, ribose-5P => PRPP (M00005)
* Glycolysis (Embden-Meyerhof pathway), glucose => pyruvate (M00001)
* Citrate cycle (TCA cycle, Krebs cycle) (M00009)
* Propanoyl-CoA metabolism, propanoyl-CoA => succinyl-CoA (M00741)
* Glycine cleavage system (M00621)
* Pyruvate oxidation, pyruvate => acetyl-CoA (M00307)
